# Cardiolipin Biosynthesis CL(13:0/13:0/i-14:0/i-16:0) (SMP0665868)

Organism: Rattus norvegicus
Category: Metabolite Pathway / Metabolic
Propagated by homology from SMP0225367

## Summary
Cardiolipin (CL) is an important component of the inner mitochondrial membrane where it constitutes about 20% of the total lipid composition. It is essential for the optimal function of numerous enzymes that are involved in mitochondrial energy metabolism (Wikipedia). Cardiolipin biosynthesis occurs mainly in the mitochondria, but there also exists an alternative synthesis route for CDP-diacylglycerol that takes place in the endoplasmic reticulum. This second route may supplement this pathway. All membrane-localized enzymes are coloured dark green in the image. First, dihydroxyacetone phosphate (or glycerone phosphate) from glycolysis is used by the cytosolic enzyme glycerol-3-phosphate dehydrogenase [NAD(+)] to synthesize sn-glycerol 3-phosphate. Second, the mitochondrial outer membrane enzyme glycerol-3-phosphate acyltransferase esterifies an acyl-group to the sn-1 position of sn-glycerol 3-phosphate to form 1-acyl-sn-glycerol 3-phosphate (lysophosphatidic acid or LPA). Third, the enzyme 1-acyl-sn-glycerol-3-phosphate acyltransferase converts LPA into phosphatidic acid (PA or 1,2-diacyl-sn-glycerol 3-phosphate) by esterifying an acyl-group to the sn-2 position of the glycerol backbone. PA is then transferred to the inner mitochondrial membrane to continue cardiolipin synthesis. Fourth, magnesium-dependent phosphatidate cytidylyltransferase catalyzes the conversion of PA into CDP-diacylglycerol. Fifth, CDP-diacylglycerol--glycerol-3-phosphate 3-phosphatidyltransferase synthesizes phosphatidylglycerophosphate (PGP). Sixth, phosphatidylglycerophosphatase and protein-tyrosine phosphatase dephosphorylates PGP to form phosphatidylglycerol (PG). Last, cardiolipin synthase catalyzes the synthesis of cardiolipin by transferring a phosphatidyl group from a second CDP-diacylglycerol to PG. It requires a divalent metal cation cofactor.

## References
PMID 15057822, PMID 22673903, PMID 15489334, PMID 15632090